succinate to plastoquinol oxidase in an organism or community that the file does not name
Subsystem of B_wexlerae (DriesClose/Validation-PaRMMoSaHN), a genome-scale metabolic model of an organism or community that the file does not name. It holds 6 reactions and 3 genes.

- Fumarate + Menaquinol 8 => Succinate + Menaquinone 8 in the cytosol. fumarate reductase (EC 1.3.5.1), encoded by (KMAKEL_05360 or KMAKEL_16890) and KMAKEL_10790.
- Succinate + Ubiquinone-8 => Fumarate + Ubiquinol-8 in the cytosol. fumarate reductase complex (i.e. FRD, involved in anaerobic respiration, repressed in aerobic respiration) (EC 1.3.5.1), encoded by KMAKEL_05360 or KMAKEL_16890.
- Fumarate + 2-Demethylmenaquinol 8 => Succinate + 2-Demethylmenaquinone 8 in the cytosol. fumarate reductase (EC 1.3.5.1), encoded by (KMAKEL_05360 or KMAKEL_16890) and KMAKEL_10790.
- Succinate + Ubiquinone-6 => Fumarate + Ubiquinol-6 in the cytosol. Succinic dehydrogenase (EC 1.3.5.1), encoded by KMAKEL_05360 or KMAKEL_16890.
- Fumarate [cytosol] + mql7 [extracellular space] <=> Succinate [cytosol] + Menaquinone 7 [extracellular space]. succinate dehydrogenase (menaquinol 7:0 proton) (EC 1.3.5.1), encoded by (KMAKEL_05360 or KMAKEL_16890) and KMAKEL_10790.
- Fumarate [cytosol] + methymenaquinol 7 [extracellular space] => Succinate [cytosol] + methylmenaquinone 7 [extracellular space]. succinate dehydrogenase (methylmenaquinol 7: 0proton) (EC 1.3.5.1), encoded by (KMAKEL_05360 or KMAKEL_16890) and KMAKEL_10790.